Path2Models BMID000000140454: C5-Branched dibasic acid metabolism
Organism: Bradyrhizobium japonicum (strain USDA 110)
7 reactions and 24 genes.
The model assigns no subsystems; reactions are grouped by the KEGG pathway of their KEGG reaction, so a group may be only a fragment of its pathway. Arrows are two-way because the pipeline did not curate directions.

reaction | equation | compartment | EC | gene rule | PMID
MNXR15483_i: R03898 | H2O + citraconate(2-) ⇌ D-erythro-3-methylmalate(2-) | intracellular | 4.2.1.35 | bll0415 or bll0416 or blr0488 or blr0495 | -
MNXR14719_i: (2R,3S)-3-methylmalate:NAD+ oxidoreductase | NADH(2-) + CO(2) + 2-oxobutanoate ⇌ D-erythro-3-methylmalate(2-) + NAD(+) | intracellular | 1.1.1.85, 1.1.1.n5 | bll0414 or bll0504 or bll6321 or blr2741 or blr2781 | -
MNXR7636_i: (R)-2-Methylmalate hydro-lyase | H2O + citraconate(2-) ⇌ D-citramalate(2-) | intracellular | 4.2.1.35 | bll0415 or bll0416 or blr0488 or blr0495 | -
MNXR392_i: pyruvate:pyruvate acetaldehydetransferase (decarboxylating) | H(+) + 2 pyruvate ⇌ CO(2) + 2-acetyllactate | intracellular | 2.2.1.6, 4.1.3.18 | bll2965 or bll6501 or bll6503 or bll6813 or bll7231 or blr4023 or MetaCyc_GJEJ_4048_MONOMER or MetaCyc_GJEJ_6551_MONOMER or MetaCyc_GJEJ_6549_MONOMER or MetaCyc_GJEJ_6864_MONOMER | -
MNXR7097_i: 4-hydroxy-4-methyl-2-oxoglutarate pyruvate-lyase (pyruvate-forming) | 2 pyruvate ⇌ 4-hydroxy-4-methyl-2-oxoglutarate(2-) | intracellular | 4.1.3.17 | blr3642 or blr3842 | -
MNXR59773_i: R05078 | H2O + 4-Methylene-2-oxoglutarate ⇌ 4-hydroxy-4-methyl-2-oxoglutarate(2-) | intracellular | 4.2.1.- | bll5831 | -
MNXR3139_i: Itaconate:CoA ligase (ADP-forming) | CoA + itaconate(2-) + ATP ⇌ itaconyl-CoA(5-) + ADP + phosphate | intracellular | 6.2.1.5 | bll0453 or bll0455 | -

Genes: bll0415, bll0416, blr0488, blr0495, bll0414, bll0504, bll6321, blr2741, blr2781, bll2965, bll6501, bll6503, bll6813, bll7231, blr4023, MetaCyc_GJEJ_4048_MONOMER, MetaCyc_GJEJ_6551_MONOMER, MetaCyc_GJEJ_6549_MONOMER, MetaCyc_GJEJ_6864_MONOMER, blr3642, blr3842, bll5831, bll0453, bll0455